Path2Models BMID000000140367: Nicotinate and nicotinamide metabolism
Organism: Cellulomonas fimi (strain ATCC 484 / DSM 20113 / JCM 1341 / NBRC 15513 / NCIMB 8980 / NCTC 7547)
23 reactions and 27 genes.
The model assigns no subsystems; reactions are grouped by the KEGG pathway of their KEGG reaction, so a group may be only a fragment of its pathway. Arrows are two-way because the pipeline did not curate directions.

- H(+) + hydrogen peroxide + Iminoaspartate <-> dioxygen + L-aspartate(1-) in the intracellular. L-aspartate:oxygen oxidoreductase (EC 1.4.3.16), encoded by Celf_0573 or MetaCyc_GJFK_577_MONOMER.
- H(+) + H(+) + Iminoaspartate + NADPH <-> L-aspartate(1-) + NADP(+) in the intracellular. L-aspartate:NADP+ oxidoreductase (deaminating) (EC 1.4.1.21), encoded by Celf_0573.
- H(+) + H(+) + NADH(2-) + Iminoaspartate <-> L-aspartate(1-) + NAD(+) in the intracellular. L-aspartate:NAD+ oxidoreductase (deaminating) (EC 1.4.1.21), encoded by Celf_0573.
- H2O + ATP + deamido-NAD(2-) + L-glutamine zwitterion <-> H(+) + diphosphate(3-) + AMP + NAD(+) + L-glutamate in the intracellular. Deamido-NAD+:L-glutamine amido-ligase (AMP-forming) (EC 6.3.1.5, 6.3.5.1), encoded by Celf_2239 or MetaCyc_GJFK_2266_MONOMER.
- H2O + NAD(+) <-> 2 H(+) + AMP + beta-nicotinamide D-ribonucleotide in the intracellular. NAD+ phosphohydrolase (EC 3.6.1.22, 3.6.1.9, 6.5.1.2), encoded by Celf_1169 or MetaCyc_GJFK_1583_MONOMER or MetaCyc_GJFK_2181_MONOMER or MetaCyc_GJFK_1179_MONOMER.
- H(+) + ATP + beta-nicotinamide D-ribonucleotide <-> diphosphate(3-) + NAD(+) in the intracellular. ATP:nicotinamide-nucleotide adenylyltransferase (EC 2.7.7.1, 2.7.7.18), encoded by Celf_2411.
- H(+) + NADP(+) + ADP <-> ATP + NAD(+) in the intracellular. ATP:NAD+ 2'-phosphotransferase (EC 2.7.1.23), encoded by Celf_1676 or Celf_3026 or Celf_3027 or Celf_3425 or MetaCyc_GJFK_1696_MONOMER.
- NADPH + NAD(+) <-> NADH(2-) + NADP(+) in the intracellular. NADPH:NAD+ oxidoreductase (EC 1.6.1.1, 1.6.1.2), encoded by Celf_3425 or Celf_3026 or Celf_3027 or Celf_1676 or MetaCyc_GJFK_3067_MONOMER or MetaCyc_GJFK_3066_MONOMER.
- H2O + NADP(+) <-> NAD(+) + phosphate in the intracellular. NADP+ 2'-phosphohydrolase (EC 3.1.3.-), no gene assigned.
- H(+) + diphosphate(3-) + AMP + NAD(+) <-> NH4(+) + ATP + deamido-NAD(2-) in the intracellular. deamido-NAD+:ammonia ligase (AMP-forming) (EC 6.3.1.5, 6.3.5.1), encoded by Celf_2239 or MetaCyc_GJFK_2266_MONOMER.
- H2O + deamido-NAD(2-) <-> 2 H(+) + AMP + nicotinate beta-D-ribonucleotide in the intracellular. Deamino-NAD+ nucleotidohydrolase (EC 3.6.1.22, 3.6.1.9), encoded by Celf_1169.
- 2 H(+) + 5-phosphoribosyl diphosphate + quinolinate(2-) <-> diphosphate(3-) + CO(2) + nicotinate beta-D-ribonucleotide in the intracellular. Nicotinate-nucleotide:pyrophosphate phosphoribosyltransferase (carboxylating) (EC 2.4.2.19), encoded by Celf_0575 or MetaCyc_GJFK_579_MONOMER.
- nicotinate beta-D-ribonucleotide + H2O <-> beta-D-ribosylnicotinate + phosphate in the intracellular. Nicotinate D-ribonucleotide phosphohydrolase (EC 3.1.3.5), encoded by Celf_1653 or Celf_3165.
- H(+) + nicotinate + alpha-D-ribose 1-phosphate(2-) <-> beta-D-ribosylnicotinate + phosphate in the intracellular. Nicotinate D-ribonucleoside:orthophosphate ribosyltransferase (EC 2.4.2.1), encoded by Celf_2853.
- H(+) + nicotinate beta-D-ribonucleotide + ATP <-> diphosphate(3-) + deamido-NAD(2-) in the intracellular. ATP:nicotinamide-nucleotide adenylyltransferase (EC 2.7.7.1, 2.7.7.18), encoded by Celf_2411 or MetaCyc_GJFK_2443_MONOMER.
- H(+) + nicotinate + 5-phosphoribosyl diphosphate <-> diphosphate(3-) + nicotinate beta-D-ribonucleotide in the intracellular. Nicotinate D-ribonucleotide:diphosphate phosphoribosyltransferase (EC 2.4.2.11), encoded by Celf_1357 or MetaCyc_GJFK_1368_MONOMER.
- H2O + beta-nicotinamide D-ribonucleotide <-> NH4(+) + nicotinate beta-D-ribonucleotide in the intracellular. Nicotinamide-D-ribonucleotide amidohydrolase (EC 3.5.1.42), no gene assigned.
- H2O + nicotinamide <-> NH4(+) + nicotinate in the intracellular. Nicotinamide amidohydrolase (EC 3.5.1.19), encoded by Celf_3076.
- H2O + NAD(+) <-> H(+) + nicotinamide + ADP-D-ribose in the intracellular. NAD nucleosidase, mitochondrial (EC 3.2.2.5, 3.2.2.6, 3.5.1.-), no gene assigned.
- H(+) + nicotinamide + alpha-D-ribose 1-phosphate(2-) <-> beta-nicotinamide D-riboside + phosphate in the intracellular. N-Ribosylnicotinamide:orthophosphate ribosyltransferase (EC 2.4.2.1), encoded by Celf_2853.
- H2O + beta-nicotinamide D-ribonucleotide <-> beta-nicotinamide D-riboside + phosphate in the intracellular. Nicotinamide ribonucleotide phosphohydrolase (EC 3.1.3.5), encoded by Celf_1653 or Celf_3165.
- H2O + beta-nicotinamide D-ribonucleotide <-> H(+) + nicotinamide + D-ribose 5-phosphate in the intracellular. Nicotinamide D-ribonucleotide phosphoribohydrolase (EC 3.2.2.14), no gene assigned.
- Iminoaspartate + glycerone phosphate <-> 2 H2O + quinolinate(2-) + phosphate in the intracellular. glycerone phosphate:iminosuccinate alkyltransferase (cyclizing) (EC 2.5.1.72), encoded by Celf_2195 or MetaCyc_GJFK_2222_MONOMER.

Genes: Celf_1169, Celf_0573, MetaCyc_GJFK_577_MONOMER, Celf_2195, MetaCyc_GJFK_2222_MONOMER, Celf_0575, MetaCyc_GJFK_579_MONOMER, Celf_1653, Celf_3165, Celf_2853, Celf_2411, MetaCyc_GJFK_2443_MONOMER, Celf_2239, MetaCyc_GJFK_2266_MONOMER, Celf_1357, MetaCyc_GJFK_1368_MONOMER, Celf_3076, MetaCyc_GJFK_1583_MONOMER, MetaCyc_GJFK_2181_MONOMER, MetaCyc_GJFK_1179_MONOMER, Celf_1676, Celf_3026, Celf_3027, Celf_3425, MetaCyc_GJFK_1696_MONOMER, MetaCyc_GJFK_3067_MONOMER, MetaCyc_GJFK_3066_MONOMER